One subsystem of SRR9275386.asm1 (Gibbons-Lab/2021_microbiome_course_data), a genome-scale metabolic model of an organism or community that the file does not name: 3 reactions and 3 genes.
The model file names no subsystems; reactions are grouped by the subsystem or pathway that their identifiers have in BiGG, VMH, KEGG or MetaCyc, so a group may be only a fragment of its pathway.

reaction | equation | compartment | EC | gene rule | PMID
Myo Inositol 1 phosphate synthase | D-Glucose 6-phosphate -> 1D-myo-Inositol 1-phosphate | cytosol | 5.5.1.4 | k141_176_2 | -
1D-myo-inositol-3-phosphate lyase (isomerizing) | D-Glucose 6-phosphate <-> 1D-myo-Inositol 3-phosphate | cytosol | 5.5.1.4 | k141_176_2 | -
1D-myo-Inositol 3-phosphate phosphohydrolase | H2O + 1D-myo-Inositol 3-phosphate -> Myo-Inositol + Phosphate | cytosol | 3.1.3.25 | k141_145_68 or k141_182_26 | -

Subsystem: Inositol phosphate metabolism